One subsystem of 1163741.3 (emmamglass/PATHGENN), a genome-scale metabolic model of Helicobacter pylori Shi169: 16 reactions and 21 genes.
The model file names no subsystems; reactions are grouped by the subsystem or pathway that their identifiers have in BiGG, VMH, KEGG or MetaCyc, so a group may be only a fragment of its pathway.
The model names genes by KEGG entries, such as stur:STURON_00823. These are probably homologs, not this organism's own genes.

- Glucose-1-phosphate ⇌ D-glucose-6-phosphate in the cytosol. Phosphoglucomutase (EC 5.4.2.2, 5.4.2.5), encoded by stur:STURON_00823 or hhq:HPSH169_06345.
- D-glucose-6-phosphate ⇌ beta-D-Glucose 6-phosphate in the cytosol. Glucose-6-Phosphate Isomerase (EC 5.1.3.15, 5.3.1.9), encoded by hhq:HPSH169_05780.
- beta-D-Glucose 6-phosphate ⇌ D-fructose-6-phosphate in the cytosol. Glucose-6-Phosphate Isomerase (EC 5.3.1.9), encoded by hhq:HPSH169_05780.
- ATP + beta-D-Glucose ⇌ ADP + H+ + beta-D-Glucose 6-phosphate in the cytosol. Glucokinase (EC 2.7.1.1, 2.7.1.2), encoded by hhq:HPSH169_05440.
- Pyruvate + CoA + 2 Oxidizedferredoxin ⇌ CO2 + Acetyl-CoA + H+ + 2 Reducedferredoxin in the cytosol. pyruvate synthase (EC 1.2.7.-, 1.2.7.1), encoded by hhp:HPSH112_05490 or hhp:HPSH112_04070 or hhq:HPSH169_05485 or hps:HPSH_05695 or hhp:HPSH112_04075 or hhq:HPSH169_05480.
- 3-Phosphoglycerate + ATP ⇌ ADP + 1,3-Bisphospho-D-glycerate in the cytosol. 3-PGK (EC 2.7.2.3), encoded by hhq:HPSH169_06685.
- Glyceraldehyde3-phosphate + NAD + Phosphate ⇌ 1,3-Bisphospho-D-glycerate + NADH + H+ in the cytosol. 3-phosphoglyceraldehyde dehydrogenase (EC 1.2.1.12, 1.2.1.59), encoded by hhq:HPSH169_06690 or hhq:HPSH169_04675.
- ATP + ALPHA-D-GLUCOSE ⇌ ADP + H+ + 6-O-phosphonato-alpha-D-glucopyranose in the cytosol. ATP:alpha-D-glucose 6-phosphotransferase (EC 2.7.1.1, 2.7.1.2), encoded by hhq:HPSH169_05440.
- 6-O-phosphonato-alpha-D-glucopyranose ⇌ 6-O-phosphonato-beta-D-fructofuranose in the cytosol. RXN-6182 (EC 5.3.1.9), encoded by hhq:HPSH169_05780.
- 1,6-di-O-phosphonato-beta-D-fructofuranose + H2O ⇌ Phosphate + 6-O-phosphonato-beta-D-fructofuranose in the cytosol. D-fructose 1,6-diphosphatase (EC 3.1.3.11), encoded by hhq:HPSH169_07675.
- Ethanol + NAD ⇌ NADH + H+ + Acetaldehyde in the cytosol. ALCOHOL-DEHYDROG-RXN (EC 1.1.1.1, 1.1.1.71), encoded by hya:HY04AAS1_1631.
- 1,6-di-O-phosphonato-beta-D-fructofuranose ⇌ Glycerone-phosphate + Glyceraldehyde3-phosphate in the cytosol. 1,6-Diphosphofructose aldolase (EC 4.1.2.13), encoded by hhq:HPSH169_00855.
- Glyceraldehyde3-phosphate ⇌ Glycerone-phosphate in the cytosol. Triosephosphate Isomerase (EC 5.3.1.1), encoded by hhq:HPSH169_00955.
- 3-Phosphoglycerate ⇌ 2-Phospho-D-glycerate in the cytosol. 2-Phospho-D-glycerate 2,3-phosphomutase (EC 5.4.2.1, 5.4.2.11, 5.4.2.12), encoded by hhq:HPSH169_04970.
- 2-Phospho-D-glycerate ⇌ H2O + Phosphoenolpyruvate in the cytosol. 14-3-2-protein (EC 4.2.1.11), encoded by hhq:HPSH169_00750.
- ATP + CoA + Acetate → PPi + AMP + Acetyl-CoA + H+ in the cytosol. Acetyl-Coa Synthetase (EC 6.2.1.1), encoded by hhp:HPSH112_02285 or lok:Loa_02491.

Subsystem: Glycolysis / Gluconeogenesis